Murein Recycling in an organism or community that the file does not name
Subsystem of bin_48 (hariszaf/microbetag), a genome-scale metabolic model of an organism or community that the file does not name. It holds 31 reactions and 20 genes.
The model file names no subsystems; reactions are grouped by the subsystem or pathway that their identifiers have in BiGG, VMH, KEGG or MetaCyc, so a group may be only a fragment of its pathway.

- L-alanine-D-glutamate ⇌ L-alanine-L-glutamate in the cytosol. L-alanyl-gamma-glutamate epimerase (EC 5.1.1.20), no gene assigned.
- L-alanine-L-glutamate + H2O → L-Alanine + L-Glutamate in the cytosol. L-alanyl-gamma-L-glutamate peptidase (EC 3.4.13.18), encoded by bin_48_peg_2973 or bin_48_peg_3431.
- H2O + Two disacharide linked murein units, tripeptide crosslinked tetrapeptide (A2pm->D-ala) (middle of chain) → Two linked disacharide tetrapeptide and tripeptide murein units (uncrosslinked, middle of chain) in the periplasm. Murein D,D-endopeptidase (murein3px4p) (periplasm), encoded by bin_48_peg_1052 or bin_48_peg_3621 or bin_48_peg_550.
- Two linked disacharide tetrapeptide and tripeptide murein units (uncrosslinked, middle of chain) → N-Acetyl-D-glucosamine(anhydrous)N-Acetylmuramyl-tripeptide + N-Acetyl-D-glucosamine(anhydrous)N-Acetylmuramyl-tetrapeptide in the periplasm. Murein lytic transglycosylase (murein4p3p) (periplasm), encoded by bin_48_peg_1226 or bin_48_peg_1763 or bin_48_peg_1940 or bin_48_peg_273 or bin_48_peg_3188.
- N-Acetyl-D-glucosamine(anhydrous)N-Acetylmuramyl-tripeptide + H2O → L-alanine-D-glutamate-meso-2,6-diaminoheptanedioate + N-Acetyl-D-glucosamine(anhydrous)N-Acetylmuramic acid in the periplasm. N-Acetyl-D-glucosamine(anhydrous)N-Acetylmuramyl-tripeptide amidase (periplasm), encoded by bin_48_peg_1321.
- N-Acetyl-D-glucosamine(anhydrous)N-Acetylmuramic acid [periplasm] + H+ [periplasm] → N-Acetyl-D-glucosamine(anhydrous)N-Acetylmuramic acid [cytosol] + H+ [cytosol]. GlcNAc-anhMurNAc transport in via proton symport (periplasm), encoded by bin_48_peg_3618.
- N-Acetyl-D-glucosamine(anhydrous)N-Acetylmuramic acid + H2O → N-Acetyl-D-glucosamine + 1,6-anhydrous-N-Acetylmuramate in the cytosol. N-Acetyl-D-glucosamine(anhydrous)N-Acetylmuramyl beta -1,4-N-acetylglucosaminidase, encoded by bin_48_peg_1980.
- N-Acetyl-D-glucosamine + ATP → N-Acetyl-D-glucosamine 6-phosphate + ADP + H+ in the cytosol. N-acetylglucosamine kinase (EC 2.7.1.59), no gene assigned.
- 1,6-anhydrous-N-Acetylmuramate + ATP + H2O → N-acetylmuramate 6-phosphate + ADP + H+ in the cytosol. 1,6-anhydrous-N-Acetylmuramate kinase, encoded by bin_48_peg_3620.
- N-Acetyl-D-glucosamine(anhydrous)N-Acetylmuramyl-tripeptide [periplasm] + H+ [periplasm] → N-Acetyl-D-glucosamine(anhydrous)N-Acetylmuramyl-tripeptide [cytosol] + H+ [cytosol]. GlcNAc-anhMurNAc tripeptide transport in via proton symport (periplasm), encoded by bin_48_peg_3618.
- N-Acetyl-D-glucosamine(anhydrous)N-Acetylmuramyl-tripeptide + H2O → L-alanine-D-glutamate-meso-2,6-diaminoheptanedioate + N-Acetyl-D-glucosamine(anhydrous)N-Acetylmuramic acid in the cytosol. N-Acetyl-D-glucosamine(anhydrous)N-Acetylmuramyl-tripeptide amidase, no gene assigned.
- L-alanine-D-glutamate-meso-2,6-diaminoheptanedioate + ATP + UDP-N-acetylmuramate → ADP + H+ + Phosphate + UDP-N-acetylmuramoyl-L-alanyl-D-gamma-glutamyl-meso-2,6-diaminopimelate in the cytosol. UDP-N-acetylmuramate:L-alanyl-gamma-D-glutamyl-meso-diaminopimelate ligase, encoded by bin_48_peg_1536.
- N-Acetyl-D-glucosamine(anhydrous)N-Acetylmuramyl-tripeptide + H2O → N-Acetyl-D-glucosamine + 1,6-anhydrous-N-Acetylmuramyl-tripeptide in the cytosol. N-Acetyl-D-glucosamine(anhydrous)N-Acetylmuramyl-tripeptide beta -1,4-N-acetylglucosaminidase, encoded by bin_48_peg_1980.
- 1,6-anhydrous-N-Acetylmuramyl-tripeptide + H2O → L-alanine-D-glutamate-meso-2,6-diaminoheptanedioate + 1,6-anhydrous-N-Acetylmuramate in the cytosol. Anhydrous-N-Acetylmuramyl-tripeptide amidase, no gene assigned.
- N-Acetyl-D-glucosamine(anhydrous)N-Acetylmuramyl-tetrapeptide + H2O → L-alanine-D-glutamate-meso-2,6-diaminoheptanedioate-D-alanine + N-Acetyl-D-glucosamine(anhydrous)N-Acetylmuramic acid in the periplasm. N-Acetyl-D-glucosamine(anhydrous)N-Acetylmuramyl-tetrapeptide amidase (periplasm), encoded by bin_48_peg_1321.
- L-alanine-D-glutamate-meso-2,6-diaminoheptanedioate-D-alanine [periplasm] + ATP [cytosol] + H2O [cytosol] → L-alanine-D-glutamate-meso-2,6-diaminoheptanedioate-D-alanine [cytosol] + ADP [cytosol] + H+ [cytosol] + Phosphate [cytosol]. Tetrapeptide (LalaDgluMdapDala) transport via ABC system (periplasm), no gene assigned.
- L-alanine-D-glutamate-meso-2,6-diaminoheptanedioate-D-alanine + H2O → L-alanine-D-glutamate-meso-2,6-diaminoheptanedioate + D-Alanine in the cytosol. Tetrapeptide L,D-carboxypeptidase, encoded by bin_48_peg_1200.
- L-alanine-D-glutamate-meso-2,6-diaminoheptanedioate-D-alanine + ATP + UDP-N-acetylmuramate → ADP + H+ + Phosphate + UDP-N-acetylmuramoyl-L-alanyl-D-gamma-glutamyl-meso-2,6-diaminopimelate-D-alanine in the cytosol. UDP-N-acetylmuramate:L-alanyl-gamma-D-glutamyl-meso-diaminopimelate-D-alanine ligase, encoded by bin_48_peg_1536.
- H2O + UDP-N-acetylmuramoyl-L-alanyl-D-gamma-glutamyl-meso-2,6-diaminopimelate-D-alanine → D-Alanine + UDP-N-acetylmuramoyl-L-alanyl-D-gamma-glutamyl-meso-2,6-diaminopimelate in the cytosol. UDP-N-acetylmuramoyl-L-alanyl-D-gamma-glutamyl-meso-2,6-diaminopimelate-D-alanine L,D-carboxypeptidase, encoded by bin_48_peg_1200.
- N-Acetyl-D-glucosamine(anhydrous)N-Acetylmuramyl-tetrapeptide [periplasm] + H+ [periplasm] → N-Acetyl-D-glucosamine(anhydrous)N-Acetylmuramyl-tetrapeptide [cytosol] + H+ [cytosol]. GlcNAc-anhMurNAc tetrapeptide transport in via proton symport (periplasm), encoded by bin_48_peg_3618.
- N-Acetyl-D-glucosamine(anhydrous)N-Acetylmuramyl-tetrapeptide + H2O → D-Alanine + N-Acetyl-D-glucosamine(anhydrous)N-Acetylmuramyl-tripeptide in the cytosol. N-Acetyl-D-glucosamine(anhydrous)N-Acetylmuramyl-tetrapeptide L,D-carboxypeptidase, encoded by bin_48_peg_1200.
- N-Acetyl-D-glucosamine(anhydrous)N-Acetylmuramyl-tetrapeptide + H2O → N-Acetyl-D-glucosamine + 1,6-anhydrous-N-Acetylmuramyl-tetrapeptide in the cytosol. N-Acetyl-D-glucosamine(anhydrous)N-Acetylmuramyl-tetrapeptide beta -1,4-N-acetylglucosaminidase, encoded by bin_48_peg_1980.
- 1,6-anhydrous-N-Acetylmuramyl-tetrapeptide + H2O → D-Alanine + 1,6-anhydrous-N-Acetylmuramyl-tripeptide in the cytosol. Anhydrous-N-Acetylmuramyl-tetrapeptide L,D-carboxypeptidase, encoded by bin_48_peg_1200.
- H2O + Two disacharide linked murein units, pentapeptide crosslinked tetrapeptide (A2pm->D-ala) (middle of chain) → Two linked disacharide pentapeptide and tetrapeptide murein units (uncrosslinked, middle of chain) in the periplasm. Murein D,D-endopeptidase (murein5px4p) (periplasm), encoded by bin_48_peg_1052 or bin_48_peg_3621 or bin_48_peg_550.
- H2O + Three disacharide linked murein units (tetrapeptide crosslinked tetrapeptide (A2pm->D-ala) & tetrapeptide corsslinked tetrapeptide (A2pm->D-ala)) (middle of chain) → Three disacharide linked murein units (tetrapeptide crosslinked tetrapeptide (A2pm->D-ala), one uncrosslinked tetrapaptide) (middle of chain) in the periplasm. Murein D,D-endopeptidase (murein4px4px4p) (periplasm), encoded by bin_48_peg_1052 or bin_48_peg_3621 or bin_48_peg_550.
- Three disacharide linked murein units (tetrapeptide crosslinked tetrapeptide (A2pm->D-ala), one uncrosslinked tetrapaptide) (middle of chain) → N-Acetyl-D-glucosamine(anhydrous)N-Acetylmuramyl-tetrapeptide + Two disacharide linked murein units, tetrapeptide corsslinked tetrapeptide (A2pm->D-ala) (middle of chain) in the periplasm. Murein lytic transglycosylase (murein4px4p4p) (periplasm), encoded by bin_48_peg_1226 or bin_48_peg_1763 or bin_48_peg_1940 or bin_48_peg_273 or bin_48_peg_3188.
- H2O + Two disacharide linked murein units, tetrapeptide corsslinked tetrapeptide (A2pm->D-ala) (middle of chain) → Two linked disacharide tetrapeptide murein units (uncrosslinked, middle of chain) in the periplasm. Murein D,D-endopeptidase (murein4px4p) (periplasm), encoded by bin_48_peg_1052 or bin_48_peg_3621 or bin_48_peg_550.
- Two linked disacharide tetrapeptide murein units (uncrosslinked, middle of chain) → 2 N-Acetyl-D-glucosamine(anhydrous)N-Acetylmuramyl-tetrapeptide in the periplasm. Murein lytic transglycosylase (murein4p4p) (periplasm), encoded by bin_48_peg_1226 or bin_48_peg_1763 or bin_48_peg_1940 or bin_48_peg_273 or bin_48_peg_3188.
- H2O + Two disacharide linked murein units, tripeptide crosslinked tripeptide (A2pm->A2pm) (middle of chain) → Two linked disacharide tripeptide murein units (uncrosslinked, middle of chain) in the periplasm. Murein L,D-endopeptidase (murein3px3p) (periplasm), encoded by bin_48_peg_1026 or bin_48_peg_1731 or bin_48_peg_3386 or bin_48_peg_722.
- Two linked disacharide tripeptide murein units (uncrosslinked, middle of chain) → 2 N-Acetyl-D-glucosamine(anhydrous)N-Acetylmuramyl-tripeptide in the periplasm. Murein lytic transglycosylase (murein3p3p) (periplasm), encoded by bin_48_peg_1226 or bin_48_peg_1763 or bin_48_peg_1940 or bin_48_peg_273 or bin_48_peg_3188.
- H2O + Two disacharide linked murein units, pentapeptide corsslinked tripeptide (A2pm->A2pm) (middle of chain) → Two linked disacharide pentapeptide and tripeptide murein units (uncrosslinked, middle of chain) in the periplasm. Murein L,D-endopeptidase (murein5px3p) (periplasm), encoded by bin_48_peg_1026 or bin_48_peg_1731 or bin_48_peg_3386 or bin_48_peg_722.

Genes: bin_48_peg_1200, bin_48_peg_1321, bin_48_peg_1980, bin_48_peg_3618, bin_48_peg_3620, bin_48_peg_2973, bin_48_peg_3431, bin_48_peg_1052, bin_48_peg_3621, bin_48_peg_550, bin_48_peg_1026, bin_48_peg_1731, bin_48_peg_3386, bin_48_peg_722, bin_48_peg_1226, bin_48_peg_1763, bin_48_peg_1940, bin_48_peg_273, bin_48_peg_3188, bin_48_peg_1536